One subsystem of Generated by homology with MetaCyc database (JunGeng/Microbiota-D3), a genome-scale metabolic model of Pseudocoprococcus catus: 4 reactions and 6 genes.

reaction | equation | compartment | EC | gene rule | PMID
FAD synthetase;FMN adenylyltransferase | ATP + FMN + H+ => FAD + diphosphate | system | 2.7.7.2 | WP_117528798.1 | -
3,4-dihydroxy-2-butanone-4-phosphate synthase;3,4-dihydroxy-2-butanone 4-phosphate synthase;3,4 dihydroxy-2-butanone-4-phosphate synthase | D-ribulose 5-phosphate => 1-deoxy-L-glycero-tetrulose 4-phosphate + formate + H+ | system | 4.1.99.12 | WP_015513956.1 | -
6,7-dimethyl-8-ribityllumazine synthase | 5-amino-6-(D-ribitylamino)uracil + 1-deoxy-L-glycero-tetrulose 4-phosphate => 6,7-dimethyl-8-(1-D-ribityl)lumazine + H+ + phosphate + 2 H2O | system | 2.5.1.78 | WP_015513957.1 | -
5-amino-6-(5-phospho-D-ribitylamino)uracil phosphatase | 5-amino-6-(5-phospho-D-ribitylamino)uracil + H2O => 5-amino-6-(D-ribitylamino)uracil + phosphate | system | 3.1.3.104 | WP_117526619.1 or WP_117528926.1 or WP_117528927.1 | -

Subsystem: flavin biosynthesis II (archaea)